One subsystem of 1781068.0 (lanl/friendlyNets), a genome-scale metabolic model of Microbulbifer flavimaris: 13 reactions and 9 genes.
The model file names no subsystems; reactions are grouped by the subsystem or pathway that their identifiers have in BiGG, VMH, KEGG or MetaCyc, so a group may be only a fragment of its pathway.

1. ATP:pantothenate 4'-phosphotransferase, EC 2.7.1.33
   ATP + PAN → ADP + H+ + 4-phosphopantothenate  (cytosol)
   Genes: WP_067087467.1

2. (R)-4'-Phosphopantothenate:L-cysteine ligase, EC 6.3.2.5
   CTP + 4-phosphopantothenate + L-Cysteine → (R)-4'-Phosphopantothenoyl-L-cysteine + PPi + CMP + 2 H+  (cytosol)
   Genes: WP_067083841.1

3. N-[(R)-4'-Phosphopantothenoyl]-L-cysteine carboxy-lyase, EC 4.1.1.36
   H+ + (R)-4'-Phosphopantothenoyl-L-cysteine → CO2 + Phosphopantetheine  (cytosol)
   Genes: WP_067083841.1

4. ATP:pantetheine-4'-phosphate adenylyltransferase, EC 2.7.7.3
   Phosphopantetheine + ATP → PPi + Dephospho-CoA  (cytosol)
   Genes: WP_067083827.1

5. ATP:dephospho-CoA 3'-phosphotransferase, EC 2.7.1.24
   Dephospho-CoA + ATP → ADP + CoA + H+  (cytosol)
   Genes: WP_067079512.1

6. (R)-4'-Phosphopantothenate:L-cysteine ligase, EC 6.3.2.5, 6.3.2.51
   ATP + L-Cysteine + 4-phosphopantothenate → PPi + AMP + 2 H+ + (R)-4'-Phosphopantothenoyl-L-cysteine  (cytosol)
   Genes: WP_067083841.1

7. ATP:pantothenate 4'-phosphotransferase, EC 2.7.1.33
   N-Pantothenoylcysteine + ATP → ADP + H+ + (R)-4'-Phosphopantothenoyl-L-cysteine  (cytosol)
   Genes: WP_067087467.1

8. ATP:pantothenate 4'-phosphotransferase, EC 2.7.1.33, 2.7.1.34
   Pantetheine + ATP → ADP + H+ + Phosphopantetheine  (cytosol)
   Genes: WP_067087467.1

9. 2,3-Dihydroxy-3-methylbutanoate:NADP+ oxidoreductase (isomerizing), EC 1.1.1.86
   ALCTT + NADPH + H+ ⇌ NADP + 2,3-Dihydroxy-isovalerate  (cytosol)
   Genes: WP_067086799.1

10. 2,3-Dihydroxy-3-methylbutanoate hydro-lyase, EC 4.2.1.9
   2,3-Dihydroxy-isovalerate → 3-Methyl-2-oxobutanoate + H2O  (cytosol)
   Genes: WP_067083219.1

11. 5,10-Methylenetetrahydrofolate:3-methyl-2-oxobutanoate hydroxymethyltransferase, EC 2.1.2.11
   H2O + 3-Methyl-2-oxobutanoate + 5-10-Methylenetetrahydrofolate ⇌ 2-Dehydropantoate + Tetrahydrofolate  (cytosol)
   Genes: WP_067085234.1

12. [Acyl-carrier-protein] 4'-pantetheine-phosphohydrolase, EC 3.1.4.14
   H2O + ACP → apo-ACP + 2 H+ + Phosphopantetheine  (cytosol)
   Genes: WP_067083793.1

13. CoA:apo-[acyl-carrier-protein] pantetheinephosphotransferase, EC 2.7.8.-, 2.7.8.7
   CoA + apo-ACP ⇌ Adenosine 3-5-bisphosphate + ACP  (cytosol)
   Genes: WP_067079940.1

Genes: WP_067083841.1, WP_067083219.1, WP_067079512.1, WP_067083827.1, WP_067083793.1, WP_067079940.1, WP_067087467.1, WP_067085234.1, WP_067086799.1

Subsystem: Pantothenate and CoA biosynthesis